AGORA2 Streptococcus agalactiae FSL S3 654: Valine, leucine, and isoleucine metabolism
Organism: Streptococcus agalactiae FSL S3 654
11 reactions and 5 genes.

1. acetolactate synthase, EC 2.2.1.6
   H+ + 2 Pyruvate -> (S)-2-Acetolactate + CO2  (cytosol)
   Genes: WP_017643909.1
   MetaNetX MNXR68259

2. pyruvatethiamin diphosphate acetaldehydetransferase, EC 2.2.1.6
   H+ + Pyruvate + Thiamine diphosphate -> CO2 + Hydroxy ethyl Thiamin diphosphate  (cytosol)
   Genes: SAG0009_RS0110920 or WP_017643909.1
   MetaNetX MNXR73600

3. 3 hydroxyisobutyrate dehydrogenase, EC 1.1.1.31
   3-hydroxy-2-methylpropanoate + NAD+ -> 2-methyl-3-oxopropanoate + H+ + NADH  (cytosol)
   Genes: SAG0009_RS0100355
   MetaNetX MNXR2960

4. Isoleucine Transaminase, EC 2.6.1.42
   2-Oxoglutarate + L-isoleucine <-> 3-methyl-2-oxopentanoate + L-glutamate  (cytosol)
   Genes: 1154773.3.2042_18.peg
   Rhea 24804; KEGG R02199; MetaNetX MNXR96228

5. 2-oxoisovalerate dehydrogenase (acylating; 3-methyl-2-oxopentanoate), EC 1.2.1.25
   3-methyl-2-oxopentanoate + CoA + NAD+ -> 2-methylbutanoyl-CoA(4-) + CO2 + NADH  (cytosol)
   MetaNetX MNXR79602

6. Leucine Transaminase, EC 2.6.1.42, 2.6.1.6, 2.6.1.67
   2-Oxoglutarate + L-leucine <-> 4-methyl-2-oxopentanoate + L-glutamate  (cytosol)
   Genes: 1154773.3.2042_18.peg
   Rhea 18324; KEGG R01090; MetaNetX MNXR96229

7. 2-oxoisovalerate dehydrogenase (acylating; 4-methyl-2-oxopentaoate), EC 1.2.1.25
   4-methyl-2-oxopentanoate + CoA + NAD+ <-> CO2 + Isovaleryl-CoA + NADH  (cytosol)
   MetaNetX MNXR3955

8. Valine Transaminase, EC 2.6.1.42, 2.6.1.6
   2-Oxoglutarate + L-valine <-> 3-methyl-2-oxobutanoate + L-glutamate  (cytosol)
   Genes: 1154773.3.2042_18.peg
   KEGG R01214; MetaNetX MNXR96230

9. ketol-acid reductoisomerase (2-Acetolactate), EC 1.1.1.86
   (S)-2-Aceto-2-hydroxybutanoate + H+ + NADPH <-> (R)-2,3-Dihydroxy-3-methylpentanoate + NADP+  (cytosol)

10. Dihydroxy-acid dehydratase (2,3-dihydroxy-3-methylpentanoate), EC 4.2.1.9
   (R)-2,3-Dihydroxy-3-methylpentanoate -> 3-methyl-2-oxopentanoate + H2O  (cytosol)
   MetaNetX MNXR79704

11. (2R,3S)-2-methylmalyl-CoA hydro-lyase (2-methylfumaryl-CoA-forming)
   L-erythro-3-Methylmalyl-CoA <-> H2O + H+ + Mesaconyl-CoA  (cytosol)
   Genes: WP_000667365.1